Fatty acid biosynthesis (unsaturated) in Homo sapiens
Subsystem of HS_578T (SysBioChalmers/EnzymeConstrained_humanModels), a genome-scale metabolic model of Homo sapiens. It holds 32 reactions and 10 genes.

1. HMR_2305, EC 2.3.1.199
   H+ + malonyl-CoA + oleoyl-CoA -> 3-oxo-11-cis-eicosenoyl-CoA + CO2 + CoA  (cytosol)
   Genes: ELOVL5 or ELOVL1 or ELOVL4 or ELOVL6
   Evidence: PMID 10970790

2. HMR_2307, EC 1.1.1.330
   3-oxo-11-cis-eicosenoyl-CoA + H+ + NADPH -> 3(S)-hydroxy-11-cis-eicosenoyl-CoA + NADP+  (cytosol)
   Genes: HSD17B12
   Evidence: PMID 10970790

3. HMR_2309, EC 4.2.1.134
   3(S)-hydroxy-11-cis-eicosenoyl-CoA -> H2O + trans,cis-2,11-eicosadienoyl-CoA  (cytosol)
   Genes: HACD3 or HIGD2A or HACD1 or HACD2
   Evidence: PMID 10970790

4. HMR_2311, EC 1.3.1.93
   H+ + NADPH + trans,cis-2,11-eicosadienoyl-CoA -> (11Z)-eicosenoyl-CoA + NADP+  (cytosol)
   Genes: TECR
   Evidence: PMID 10970790

5. HMR_2315, EC 2.3.1.199
   (11Z)-eicosenoyl-CoA + H+ + malonyl-CoA -> 3-oxo-13cis-docosenoyl-CoA + CO2 + CoA  (cytosol)
   Genes: ELOVL5 or ELOVL1 or ELOVL4 or ELOVL6
   Evidence: PMID 10970790

6. HMR_2317, EC 1.1.1.330
   3-oxo-13cis-docosenoyl-CoA + H+ + NADPH -> 3(S)-hydroxy-13-cis-docosenoyl-CoA + NADP+  (cytosol)
   Genes: HSD17B12
   Evidence: PMID 10970790

7. HMR_2319, EC 4.2.1.134
   3(S)-hydroxy-13-cis-docosenoyl-CoA -> H2O + trans,cis-2,13-docosadienoyl-CoA  (cytosol)
   Genes: HACD3 or HIGD2A or HACD1 or HACD2
   Evidence: PMID 10970790

8. HMR_2321, EC 1.3.1.93
   H+ + NADPH + trans,cis-2,13-docosadienoyl-CoA -> (13Z)-docosenoyl-CoA + NADP+  (cytosol)
   Genes: TECR
   Evidence: PMID 10970790

9. HMR_2324, EC 2.3.1.199
   (13Z)-docosenoyl-CoA + H+ + malonyl-CoA -> 3-oxo-cis-15-tetracosaenoyl-CoA + CO2 + CoA  (cytosol)
   Genes: ELOVL5 or ELOVL1 or ELOVL4 or ELOVL6
   Evidence: PMID 10970790

10. HMR_2326, EC 1.1.1.330
   3-oxo-cis-15-tetracosaenoyl-CoA + H+ + NADPH -> 3(S)-hydroxy-cis-15-tetracosaenoyl-CoA + NADP+  (cytosol)
   Genes: HSD17B12
   Evidence: PMID 10970790

11. HMR_2328, EC 4.2.1.134
   3(S)-hydroxy-cis-15-tetracosaenoyl-CoA -> H2O + trans,cis-2,15-tetracosadienoyl-CoA  (cytosol)
   Genes: HACD3 or HIGD2A or HACD1 or HACD2
   Evidence: PMID 10970790

12. HMR_2330, EC 1.3.1.93
   H+ + NADPH + trans,cis-2,15-tetracosadienoyl-CoA -> (15Z)-tetracosenoyl-CoA + NADP+  (cytosol)
   Genes: TECR
   Evidence: PMID 10970790

13. Very-Long-Chain 3-Oxoacyl Coenzyme A Synthase, EC 2.3.1.199
   (15Z)-tetracosenoyl-CoA + H+ + malonyl-CoA -> 3-oxo-hexacosenoyl-CoA + CO2 + CoA  (cytosol)
   Genes: ELOVL5 or ELOVL1 or ELOVL4 or ELOVL6
   Evidence: PMID 10970790

14. Very-Long-Chain 3-Oxoacyl Coenzyme A Reductase, EC 1.1.1.330
   3-oxo-hexacosenoyl-CoA + H+ + NADPH -> 3(S)-hydroxy-hexacosenoyl-CoA + NADP+  (cytosol)
   Genes: HSD17B12
   Evidence: PMID 10970790

15. Very-Long-Chain (3R)-3-Hydroxyacyl Coenzyme A Dehydratase, EC 4.2.1.134
   3(S)-hydroxy-hexacosenoyl-CoA -> H2O + trans,cis-2,17-hexacosadienoyl-CoA  (cytosol)
   Genes: HACD3 or HIGD2A or HACD1 or HACD2
   Evidence: PMID 10970790

16. Very-Long-Chain Enoyl Coenzyme A Reductase, EC 1.3.1.93
   H+ + NADPH + trans,cis-2,17-hexacosadienoyl-CoA -> hexacosenoyl-CoA + NADP+  (cytosol)
   Genes: TECR
   Evidence: PMID 10970790

17. Very-Long-Chain 3-Oxoacyl Coenzyme A Synthase, EC 2.3.1.199
   cis-vaccenoyl-CoA + H+ + malonyl-CoA -> 3-oxo-13-cis-eicosenoyl-CoA + CO2 + CoA  (cytosol)
   Genes: ELOVL5 or ELOVL1 or ELOVL4 or ELOVL6
   Evidence: PMID 10970790

18. Very-Long-Chain 3-Oxoacyl Coenzyme A Reductase, EC 1.1.1.330
   3-oxo-13-cis-eicosenoyl-CoA + H+ + NADPH -> 3(S)-hydroxy-13-cis-eicosenoyl-CoA + NADP+  (cytosol)
   Genes: HSD17B12
   Evidence: PMID 10970790

19. Very-Long-Chain (3R)-3-Hydroxyacyl Coenzyme A Dehydratase, EC 4.2.1.134
   3(S)-hydroxy-13-cis-eicosenoyl-CoA -> H2O + trans,cis-2,13-eicosadienoyl-CoA  (cytosol)
   Genes: HACD3 or HIGD2A or HACD1 or HACD2
   Evidence: PMID 10970790

20. Very-Long-Chain Enoyl Coenzyme A Reductase, EC 1.3.1.93
   H+ + NADPH + trans,cis-2,13-eicosadienoyl-CoA -> (13Z)-eicosenoyl-CoA + NADP+  (cytosol)
   Genes: TECR
   Evidence: PMID 10970790

21. Very-Long-Chain 3-Oxoacyl Coenzyme A Synthase, EC 2.3.1.199
   (7Z)-octadecenoyl-CoA + H+ + malonyl-CoA -> 3-oxo-9-cis-eicosenoyl-CoA + CO2 + CoA  (cytosol)
   Genes: ELOVL5 or ELOVL1 or ELOVL4 or ELOVL6
   Evidence: PMID 10970790

22. Very-Long-Chain 3-Oxoacyl Coenzyme A Reductase, EC 1.1.1.330
   3-oxo-9-cis-eicosenoyl-CoA + H+ + NADPH -> 3(S)-hydroxy-9-cis-eicosenoyl-CoA + NADP+  (cytosol)
   Genes: HSD17B12
   Evidence: PMID 10970790

23. Very-Long-Chain (3R)-3-Hydroxyacyl Coenzyme A Dehydratase, EC 4.2.1.134
   3(S)-hydroxy-9-cis-eicosenoyl-CoA -> H2O + trans,cis-2,9-eicosadienoyl-CoA  (cytosol)
   Genes: HACD3 or HIGD2A or HACD1 or HACD2
   Evidence: PMID 10970790

24. Very-Long-Chain Enoyl Coenzyme A Reductase, EC 1.3.1.93
   H+ + NADPH + trans,cis-2,9-eicosadienoyl-CoA -> 9-eicosenoyl-CoA + NADP+  (cytosol)
   Genes: TECR
   Evidence: PMID 10970790

25. Very-Long-Chain 3-Oxoacyl Coenzyme A Synthase, EC 2.3.1.199
   9-eicosenoyl-CoA + H+ + malonyl-CoA -> 3-oxo-11cis-docosenoyl-CoA + CO2 + CoA  (cytosol)
   Genes: ELOVL5 or ELOVL1 or ELOVL4 or ELOVL6
   Evidence: PMID 10970790

26. Very-Long-Chain 3-Oxoacyl Coenzyme A Reductase, EC 1.1.1.330
   3-oxo-11cis-docosenoyl-CoA + H+ + NADPH -> 3(S)-hydroxy-11-cis-docosenoyl-CoA + NADP+  (cytosol)
   Genes: HSD17B12
   Evidence: PMID 10970790

27. Very-Long-Chain (3R)-3-Hydroxyacyl Coenzyme A Dehydratase, EC 4.2.1.134
   3(S)-hydroxy-11-cis-docosenoyl-CoA -> H2O + trans,cis-2,11-docosadienoyl-CoA  (cytosol)
   Genes: HACD3 or HIGD2A or HACD1 or HACD2
   Evidence: PMID 10970790

28. Very-Long-Chain Enoyl Coenzyme A Reductase, EC 1.3.1.93
   H+ + NADPH + trans,cis-2,11-docosadienoyl-CoA -> (11Z)-docosenoyl-CoA + NADP+  (cytosol)
   Genes: TECR
   Evidence: PMID 10970790

29. Very-Long-Chain 3-Oxoacyl Coenzyme A Synthase, EC 2.3.1.199
   (6Z,9Z)-octadecadienoyl-CoA + H+ + malonyl-CoA -> 3-oxo-eicosadienoyl-CoA + CO2 + CoA  (cytosol)
   Genes: ELOVL5 or ELOVL1 or ELOVL4 or ELOVL6
   Evidence: PMID 10970790

30. Very-Long-Chain 3-Oxoacyl Coenzyme A Reductase, EC 1.1.1.330
   3-oxo-eicosadienoyl-CoA + H+ + NADPH -> 3(S)-hydroxy-3-oxo-eicosadienoyl-CoA + NADP+  (cytosol)
   Genes: HSD17B12
   Evidence: PMID 10970790

31. Very-Long-Chain (3R)-3-Hydroxyacyl Coenzyme A Dehydratase, EC 4.2.1.134
   3(S)-hydroxy-3-oxo-eicosadienoyl-CoA -> H2O + trans,cis-2,8,11-eicosatrienoyl-CoA  (cytosol)
   Genes: HACD3 or HIGD2A or HACD1 or HACD2
   Evidence: PMID 10970790

32. Very-Long-Chain Enoyl Coenzyme A Reductase, EC 1.3.1.93
   H+ + NADPH + trans,cis-2,8,11-eicosatrienoyl-CoA -> (8Z,11Z)-eicosadienoyl-CoA + NADP+  (cytosol)
   Genes: TECR
   Evidence: PMID 10970790